Glycine and Serine Metabolism in an organism or community that the file does not name
Subsystem of P1_C6 (Mvgnu/glyclact), a genome-scale metabolic model of an organism or community that the file does not name. It holds 13 reactions and 17 genes.
The model file names no subsystems; reactions are grouped by the subsystem or pathway that their identifiers have in BiGG, VMH, KEGG or MetaCyc, so a group may be only a fragment of its pathway.

reaction | equation | compartment | EC | gene rule | PMID
AGTi: Alanine glyoxylate aminotransferase  irreversible | L-Alanine + Glyoxylate <=> Glycine + Pyruvate | cytosol | 2.6.1.44 | BHEGOBKO_02765 | -
GHMT2r: Glycine hydroxymethyltransferase, reversible | L-Serine + 5,6,7,8-Tetrahydrofolate <=> Glycine + H2O + 5,10-Methylenetetrahydrofolate | cytosol | 2.1.2.1 | BHEGOBKO_03033 | -
GLYAT: Glycine C-acetyltransferase | Acetyl-CoA + Glycine <=> L-2-Amino-3-oxobutanoate + Coenzyme A | cytosol | 2.3.1.29, 2.3.1.37 | BHEGOBKO_03317 | -
DSERDHr: D-serine dehydrogenase | Nicotinamide adenine dinucleotide phosphate + D-Serine <=> 2-Aminomalonate semialdehyde + H+ + Nicotinamide adenine dinucleotide phosphate - reduced | cytosol | - | - | -
LSERDHr: L-serine dehydrogenase | Nicotinamide adenine dinucleotide phosphate + L-Serine <=> 2-Aminomalonate semialdehyde + H+ + Nicotinamide adenine dinucleotide phosphate - reduced | cytosol | 1.1.1.276 | BHEGOBKO_00490 | -
GLYCK2: Glycerate kinase | ATP + (R)-Glycerate => D-Glycerate 2-phosphate + ADP + H+ | cytosol | 2.7.1.165, 2.7.1.31 | BHEGOBKO_04996 | -
HSDxi: Homoserine dehydrogenase  NADH   irreversible | L-Aspartate 4-semialdehyde + H+ + Nicotinamide adenine dinucleotide - reduced => L-Homoserine + Nicotinamide adenine dinucleotide | cytosol | 1.1.1.3 | BHEGOBKO_02602 | -
PGCD: Phosphoglycerate dehydrogenase | 3-Phospho-D-glycerate + Nicotinamide adenine dinucleotide => 3-Phosphohydroxypyruvate + H+ + Nicotinamide adenine dinucleotide - reduced | cytosol | 1.1.1.95 | BHEGOBKO_01582 | -
PSERT: Phosphoserine transaminase | 3-Phosphohydroxypyruvate + L-Glutamate => 2-Oxoglutarate + O-Phospho-L-serine | cytosol | 2.6.1.52 | BHEGOBKO_01583 | -
SARCOX: Sarcosine oxidase | H2O + O2 + Sarcosine => Formaldehyde + Glycine + Hydrogen peroxide | cytosol | 1.5.3.1 | BHEGOBKO_02393 or BHEGOBKO_04208 | -
SERD_D: D-serine deaminase | D-Serine => Ammonium + Pyruvate | cytosol | 4.3.1.18 | BHEGOBKO_01008 | -
SERD_L: L-serine deaminase | L-Serine => Ammonium + Pyruvate | cytosol | 4.3.1.15, 4.3.1.17, 4.3.1.19 | BHEGOBKO_02706 or BHEGOBKO_02764 or (BHEGOBKO_00493 and BHEGOBKO_00494) or (BHEGOBKO_02705 and BHEGOBKO_02706) | -
THRD: L-threonine dehydrogenase | Nicotinamide adenine dinucleotide + L-Threonine => L-2-Amino-3-oxobutanoate + H+ + Nicotinamide adenine dinucleotide - reduced | cytosol | 1.1.1.103 | BHEGOBKO_03316 | -